One subsystem of The Consensus Genome-Scale Metabolic Model of Yeast (hongzhonglu/digital_cell_course), a genome-scale metabolic model of Saccharomyces cerevisiae S288C: 104 reactions and 23 genes.

- 3-hexaprenyl-4,5-dihydroxybenzoic acid [cytoplasm] ⇌ 3-hexaprenyl-4,5-dihydroxybenzoic acid [mitochondrion]. 3-hexaprenyl-4,5-dihydroxybenzoate transport, no gene assigned. PMID 11583838.
- ADP [cytoplasm] + ATP [mitochondrion] ⇌ ADP [mitochondrion] + ATP [cytoplasm]. ADP/ATP transporter, encoded by PET9 or AAC3 or AAC1. PMID 22672422, 7003152, 14998997.
- CoA [cytoplasm] → CoA [mitochondrion]. coenzyme A transport, encoded by LEU5. PMID 11158296.
- (R)-lactate [cytoplasm] + H+ [cytoplasm] → (R)-lactate [mitochondrion] + H+ [mitochondrion]. D-lactate transport, no gene assigned. PMID 14871487.
- (R)-lactate [cytoplasm] + pyruvate [mitochondrion] ⇌ (R)-lactate [mitochondrion] + pyruvate [cytoplasm]. D-lactate/pyruvate antiport, no gene assigned. PMID 14871487.
- H+ [cytoplasm] + pyruvate [cytoplasm] → H+ [mitochondrion] + pyruvate [mitochondrion]. pyruvate transport, encoded by (MPC1 and MPC3) or (MPC1 and MPC2). PMID 22628558.
- iron(2+) [cytoplasm] → iron(2+) [mitochondrion]. iron (II) transport, encoded by MRS3 or MRS4. PMID 9660806.
- isopentenyl diphosphate [cytoplasm] ⇌ isopentenyl diphosphate [mitochondrion]. isopentenyl diphosphate transport, no gene assigned. PMID 11583838.
- L-glutamate [cytoplasm] → L-glutamate [mitochondrion]. L-glutamate transport, encoded by AGC1. PMID 14622413.
- H+ [cytoplasm] + ornithine [mitochondrion] → H+ [mitochondrion] + ornithine [cytoplasm]. ornithine transport, encoded by ORT1. PMID 10428783.
- H+ [cytoplasm] + oxaloacetate [cytoplasm] → H+ [mitochondrion] + oxaloacetate [mitochondrion]. oxaloacetate transport, encoded by OAC1.
- pentaprenyl diphosphate [cytoplasm] ⇌ pentaprenyl diphosphate [mitochondrion]. pentaprenyl diphosphate transport, no gene assigned. PMID 11583838.
- H+ [cytoplasm] + phosphate [cytoplasm] → H+ [mitochondrion] + phosphate [mitochondrion]. phosphate transport, encoded by PIC2 or MIR1.
- fumarate [mitochondrion] + succinate [cytoplasm] → fumarate [cytoplasm] + succinate [mitochondrion]. succinate-fumarate transport, encoded by SFC1. PMID 9395087.
- 7-phospho-2-dehydro-3-deoxy-D-arabino-heptonic acid [cytoplasm] ⇌ 7-phospho-2-dehydro-3-deoxy-D-arabino-heptonic acid [mitochondrion]. 2-dehydro-3-deoxy-D-arabino-heptonate7-phohsphate transport, no gene assigned.
- 2-dehydropantoate [cytoplasm] ⇌ 2-dehydropantoate [mitochondrion]. 2-dehydropantoate transport, no gene assigned.
- 2-isopropylmalate [cytoplasm] ⇌ 2-isopropylmalate [mitochondrion]. 2-isopropylmalate transport, encoded by OAC1.
- 2-methylbutanol [cytoplasm] ⇌ 2-methylbutanol [mitochondrion]. 2-methyl-1-butanol transport, no gene assigned.
- 2-methylbutanal [cytoplasm] ⇌ 2-methylbutanal [mitochondrion]. 2-methylbutanal transport, no gene assigned.
- isobutyraldehyde [cytoplasm] ⇌ isobutyraldehyde [mitochondrion]. 2-methylpropanal transport, no gene assigned.
- 2-oxobutanoate [cytoplasm] ⇌ 2-oxobutanoate [mitochondrion]. 2-oxobutanoate transporter, encoded by AQR1 or JEN1.
- 2-phenylethanol [mitochondrion] ⇌ 2-phenylethanol [cytoplasm]. 2-phenylethanol transport, no gene assigned.
- (2S)-2-isopropyl-3-oxosuccinate [cytoplasm] ⇌ (2S)-2-isopropyl-3-oxosuccinate [mitochondrion]. 3-carboxy-4-methyl-2-oxopentanoate transport, no gene assigned.
- (S)-3-methyl-2-oxopentanoate [cytoplasm] ⇌ (S)-3-methyl-2-oxopentanoate [mitochondrion]. 3-methyl-2-oxopentanoate transport, no gene assigned.
- 3-methylbutanal [cytoplasm] ⇌ 3-methylbutanal [mitochondrion]. 3-methylbutanal transport, no gene assigned. MetaNetX ID curated (PR #220)
- 3-hexaprenyl-4-hydroxybenzoic acid [cytoplasm] ⇌ 3-hexaprenyl-4-hydroxybenzoic acid [mitochondrion]. 3-octaprenyl-4-hydroxybenzoate transport, no gene assigned.
- 4-aminobenzoate [cytoplasm] ⇌ 4-aminobenzoate [mitochondrion]. 4-aminobenzoate transport, no gene assigned.
- 4-aminobutanal [cytoplasm] ⇌ 4-aminobutanal [mitochondrion]. 4-aminobutanal transport, no gene assigned.
- gamma-aminobutyrate [cytoplasm] ⇌ gamma-aminobutyrate [mitochondrion]. 4-aminobutyrate transport, no gene assigned.
- 4-hydroxy-2-oxoglutarate [cytoplasm] ⇌ 4-hydroxy-2-oxoglutarate [mitochondrion]. 4-hydroxy-2-oxoglutarate transport, no gene assigned.
- 4-hydroxybenzoate [cytoplasm] ⇌ 4-hydroxybenzoate [mitochondrion]. 4-hydroxybenzoate transport, no gene assigned.
- 5-aminolevulinate [cytoplasm] ⇌ 5-aminolevulinate [mitochondrion]. 5-aminolevulinate transport, no gene assigned.
- acetaldehyde [mitochondrion] ⇌ acetaldehyde [cytoplasm]. acetaldehyde transport, no gene assigned.
- adenine [cytoplasm] ⇌ adenine [mitochondrion]. adenine transport, no gene assigned.
- L-asparagine [cytoplasm] → L-asparagine [mitochondrion]. asparagine transport, encoded by GNP1.
- CO2 [cytoplasm] ⇌ CO2 [mitochondrion]. CO2 transport, no gene assigned.
- D-erythrose 4-phosphate [cytoplasm] ⇌ D-erythrose 4-phosphate [mitochondrion]. D-erythrose 4-phosphate transport, no gene assigned.
- 7,8-dihydroneopterin [cytoplasm] ⇌ 7,8-dihydroneopterin [mitochondrion]. dhnpt transport, no gene assigned.
- dihydrofolic acid [cytoplasm] ⇌ dihydrofolic acid [mitochondrion]. dihydrofolate transport, no gene assigned.
- 7,8-dihydropteroate [cytoplasm] ⇌ 7,8-dihydropteroate [mitochondrion]. dihydropteroate transport, no gene assigned. MetaNetX ID curated (PR #220)
- dihydroxyacetone phosphate [mitochondrion] ⇌ dihydroxyacetone phosphate [cytoplasm]. dihydroxyacetone phosphate transport, no gene assigned. PMID 22672422.
- ethanol [cytoplasm] ⇌ ethanol [mitochondrion]. ethanol transport, mitochondrial, no gene assigned.
- farnesyl diphosphate [cytoplasm] ⇌ farnesyl diphosphate [mitochondrion]. farnesyl diphosphate transport, no gene assigned.
- formate [mitochondrion] → formate [cytoplasm]. formate transport, no gene assigned.
- glycerol 3-phosphate [cytoplasm] ⇌ glycerol 3-phosphate [mitochondrion]. glycerol-3-phosphate shuttle, no gene assigned. PMID 22672422.
- L-glycine [cytoplasm] ⇌ L-glycine [mitochondrion]. glycine transport, encoded by YMC1.
- glycolaldehyde [cytoplasm] ⇌ glycolaldehyde [mitochondrion]. glycoaldehyde transport, no gene assigned.
- guanine [cytoplasm] ⇌ guanine [mitochondrion]. guanine transport, no gene assigned.
- guanosine [cytoplasm] → guanosine [mitochondrion]. guanosine transport, no gene assigned.
- 3-hydroxy-3-methylglutaryl-CoA [cytoplasm] ⇌ 3-hydroxy-3-methylglutaryl-CoA [mitochondrion]. hydroxymethylglutaryl-CoA transport, no gene assigned.
- indol-3-ylacetaldehyde [cytoplasm] ⇌ indol-3-ylacetaldehyde [mitochondrion]. indole-3-acetaldehyde transport, no gene assigned.
- indole-3-acetate [cytoplasm] ⇌ indole-3-acetate [mitochondrion]. indole-3-acetate transport, no gene assigned.
- isoamylol [cytoplasm] ⇌ isoamylol [mitochondrion]. isoamyl alcohol transport, no gene assigned.
- isobutanol [cytoplasm] ⇌ isobutanol [mitochondrion]. isobutyl alcohol transport, no gene assigned.
- L-alanine [mitochondrion] → L-alanine [cytoplasm]. L-alanine transport, no gene assigned.
- erythro-4-hydroxy-L-glutamic acid [cytoplasm] ⇌ erythro-4-hydroxy-L-glutamic acid [mitochondrion]. L-erythro-4-hydroxyglutamate transport, no gene assigned.
- L-isoleucine [mitochondrion] → L-isoleucine [cytoplasm]. L-isoleucine transport, no gene assigned.
- L-proline [cytoplasm] ⇌ L-proline [mitochondrion]. L-proline transport, no gene assigned.
- L-methionine [mitochondrion] → L-methionine [cytoplasm]. methionine transport, encoded by GNP1.
- ammonium [cytoplasm] ⇌ ammonium [mitochondrion]. NH3 transport, no gene assigned.
- oxygen [cytoplasm] ⇌ oxygen [mitochondrion]. O2 transport, no gene assigned.
- pantetheine 4'-phosphate [cytoplasm] ⇌ pantetheine 4'-phosphate [mitochondrion]. panthetheine 4'-phosphate transport, no gene assigned.
- phenylacetaldehyde [cytoplasm] ⇌ phenylacetaldehyde [mitochondrion]. phenylacetaldehyde transport, no gene assigned.
- L-phenylalanine [cytoplasm] → L-phenylalanine [mitochondrion]. phenylalanine transport, no gene assigned.
- protoporphyrinogen [cytoplasm] ⇌ protoporphyrinogen [mitochondrion]. protoporphyrinogen IX transport, no gene assigned.
- PRPP [cytoplasm] ⇌ PRPP [mitochondrion]. PRPP transport, no gene assigned.
- diphosphate [cytoplasm] ⇌ diphosphate [mitochondrion]. pyrophosphate transport, no gene assigned.
- quinolinate [cytoplasm] ⇌ quinolinate [mitochondrion]. quinolinate transport, no gene assigned.
- riboflavin [cytoplasm] → riboflavin [mitochondrion]. riboflavin transport, no gene assigned.
- S-adenosyl-L-homocysteine [cytoplasm] ⇌ S-adenosyl-L-homocysteine [mitochondrion]. S-adenosyl-L-homocysteine transport, no gene assigned.
- L-serine [cytoplasm] ⇌ L-serine [mitochondrion]. serine transport, encoded by GNP1.
- L-threonine [cytoplasm] → L-threonine [mitochondrion]. threonine transport, encoded by GNP1.
- L-tryptophan [cytoplasm] → L-tryptophan [mitochondrion]. tryptophan transport, no gene assigned.
- tryptophol [cytoplasm] ⇌ tryptophol [mitochondrion]. tryptophol transport, no gene assigned.
- L-tyrosine [cytoplasm] → L-tyrosine [mitochondrion]. tyrosine transport, no gene assigned.
- L-valine [cytoplasm] ⇌ L-valine [mitochondrion]. valine transport, no gene assigned.
- H2O [cytoplasm] ⇌ H2O [mitochondrion]. water diffusion, no gene assigned.
- H+ [cytoplasm] → H+ [mitochondrion]. proton leak, no gene assigned. PMID 22672422.
- heme a [mitochondrion] ⇌ heme a [cytoplasm]. heme a transport, no gene assigned.
- N-acetyl-L-glutamate [cytoplasm] ⇌ N-acetyl-L-glutamate [mitochondrion]. N-acetyl-L-glutamate transport, no gene assigned. added after the Biolog update (PR #149); N-acetyl-L-glutamate_N Source
- H+ [cytoplasm] + nicotinate [cytoplasm] ⇌ H+ [mitochondrion] + nicotinate [mitochondrion]. nicotinate transport, no gene assigned. added after Gapfilling (PR #185); seed:rxn12806; unknown transporter
- ATP [cytoplasm] + H2O [cytoplasm] + propionyl-CoA [cytoplasm] → ADP [mitochondrion] + H+ [mitochondrion] + phosphate [mitochondrion] + propionyl-CoA [mitochondrion]. propionyl-CoA transport, no gene assigned. added after Gapfilling (PR #185); unknown transporter
- oleate [cytoplasm] ⇌ oleate [mitochondrion]. oleate transport, no gene assigned. added after Gapfilling (PR #185); rhea:33655; unknown transporter
- L-glutamine [cytoplasm] ⇌ L-glutamine [mitochondrion]. L-glutamine transport, no gene assigned. added after Gapfilling (PR #185); seed:rxn08625; unknown transporter
- O-acetyl-L-serine [cytoplasm] ⇌ O-acetyl-L-serine [mitochondrion]. O-acetyl-L-serine transport, no gene assigned. added after Gapfilling (PR #185); rhea:29659;unknown transporter
- hydrogen sulfide [cytoplasm] ⇌ hydrogen sulfide [mitochondrion]. hydrogen sulfide transport, no gene assigned. added after Gapfilling (PR #185); seed:rxn08689; unknown transporter
- H+ [cytoplasm] + L-cysteinylglycine [cytoplasm] ⇌ H+ [mitochondrion] + L-cysteinylglycine [mitochondrion]. L-cysteinylglycine transport, no gene assigned. added after Gapfilling (PR #185); seed:rxn05529; unknown transporter
- thiosulfate [cytoplasm] ⇌ thiosulfate [mitochondrion]. thiosulfate transport, no gene assigned. added after Gapfilling (PR #185); rhea:32807; unknown transporter
- sulphite [cytoplasm] ⇌ sulphite [mitochondrion]. sulphite transport, no gene assigned. added after Gapfilling (PR #185); seed:rxn09260; unknown transporter
- ethyl hexanoate [mitochondrion] ⇌ ethyl hexanoate [cytoplasm]. ethyl hexanoate transport, mitochondrial, no gene assigned. added for FA ester pathways (PR #190)
- ethyl octanoate [mitochondrion] ⇌ ethyl octanoate [cytoplasm]. ethyl octanoate transport, mitochondrial, no gene assigned. added for FA ester pathways (PR #190)
- ethyl butanoate [mitochondrion] ⇌ ethyl butanoate [cytoplasm]. ethyl butanoate transport, mitochondrial, no gene assigned. added for FA ester pathways (PR #190)
- hexyl acetate [mitochondrion] → hexyl acetate [cytoplasm]. hexyl acetate transport, mitochondrial, no gene assigned. added for FA ester pathways (PR #190)
- ethyl decanoate [mitochondrion] → ethyl decanoate [cytoplasm]. ethyl decanoate transport, mitochondrial, no gene assigned. added for FA ester pathways (PR #190)
- ethyl acetate [mitochondrion] → ethyl acetate [cytoplasm]. ethyl acetate transport, mitochondrial, no gene assigned. added for FA ester pathways (PR #190)
- propanol [mitochondrion] ⇌ propanol [cytoplasm]. 1-propyl alcohol transport, mitochondrial, no gene assigned. added for FA ester pathways (PR #190)
- methionol [mitochondrion] ⇌ methionol [cytoplasm]. methionol transport, mitochondrial, no gene assigned. added for FA ester pathways (PR #190)
- tyrosol [mitochondrion] ⇌ tyrosol [cytoplasm]. tyrosol transport, mitochondrial, no gene assigned. added for FA ester pathways (PR #190)
- ethyl propionate [mitochondrion] ⇌ ethyl propionate [cytoplasm]. ethyl propionate transport, mitochondrial, no gene assigned. added for FA ester pathways (PR #190)
- H+ [cytoplasm] + polyphosphate [cytoplasm] ⇌ H+ [mitochondrion] + polyphosphate [mitochondrion]. polyphosphate transport, c-m, no gene assigned. Volatile esters and polyphosphate curation (PR #337)
- 2-oxoadipic acid [mitochondrion] + 2-oxoglutarate [cytoplasm] ⇌ 2-oxoadipic acid [cytoplasm] + 2-oxoglutarate [mitochondrion]. 2-oxoadipate and 2-oxoglutarate transport, encoded by ODC2 or ODC1. PMID 16844075, 11013234.
- 2-oxoglutarate [cytoplasm] + citrate [mitochondrion] ⇌ 2-oxoglutarate [mitochondrion] + citrate [cytoplasm]. AKG transporter, mitochonrial, encoded by YHM2. PMID 20371607.
- (S)-malate [cytoplasm] + 2-oxoglutarate [mitochondrion] → (S)-malate [mitochondrion] + 2-oxoglutarate [cytoplasm]. oxoglutarate/malate exchange, encoded by ODC2 or ODC1. PMID 16844075.
- citrate [cytoplasm] + phosphoenolpyruvate [mitochondrion] ⇌ citrate [mitochondrion] + phosphoenolpyruvate [cytoplasm]. citrate transport, encoded by CTP1.

Subsystem: Transport [c, m]